EMBL GEMs Parascardovia denticolens DSM 10105 JCM 12538: Glycolysis / Gluconeogenesis
Organism: Parascardovia denticolens DSM 10105 JCM 12538
18 reactions and 19 genes.
The model file names no subsystems; reactions are grouped by the subsystem or pathway that their identifiers have in BiGG, VMH, KEGG or MetaCyc, so a group may be only a fragment of its pathway.

1. Alcohol dehydrogenase (ethanol, NADP) (ALCD2y), EC 1.1.1.1, 1.1.1.184, 1.1.1.2
   Ethanol + NADP+ ⇌ Acetaldehyde + H+ + NADPH  (cytosol)
   Genes: WP_006289876.1

2. Enolase (ENO), EC 4.2.1.11
   D-Glycerate 2-phosphate ⇌ H2O + Phosphoenolpyruvate  (cytosol)
   Genes: WP_006289047.1

3. Pyruvate kinase (PYK), EC 2.7.1.40
   ADP + H+ + Phosphoenolpyruvate → ATP + Pyruvate  (cytosol)
   Genes: WP_006289079.1

4. L-lactate dehydrogenase (LDH_L), EC 1.1.1.27
   L-Lactate + NAD+ ⇌ H+ + NADH + Pyruvate  (cytosol)
   Genes: WP_006289871.1

5. Fructose-bisphosphate aldolase (FBA), EC 4.1.2.13
   D-Fructose 1,6-bisphosphate ⇌ Dihydroxyacetone phosphate + Glyceraldehyde 3-phosphate  (cytosol)
   Genes: WP_006288380.1

6. Triose-phosphate isomerase (TPI), EC 5.3.1.1
   Dihydroxyacetone phosphate ⇌ Glyceraldehyde 3-phosphate  (cytosol)
   Genes: WP_006289189.1 or WP_006289190.1

7. Glyceraldehyde-3-phosphate dehydrogenase (GAPD), EC 1.2.1.59
   Glyceraldehyde 3-phosphate + NAD+ + Phosphate ⇌ 3-Phospho-D-glyceroyl phosphate + H+ + NADH  (cytosol)
   Genes: WP_006289371.1

8. Phosphoglycerate kinase (PGK), EC 2.7.2.3
   3-Phospho-D-glycerate + ATP ⇌ 3-Phospho-D-glyceroyl phosphate + ADP  (cytosol)
   Genes: WP_006289189.1

9. Fructose-bisphosphatase (FBP), EC 3.1.3.11
   D-Fructose 1,6-bisphosphate + H2O → D-Fructose 6-phosphate + Phosphate  (cytosol)
   Genes: WP_006288853.1

10. Glucose-6-phosphate isomerase (PGI), EC 5.3.1.9
   D-Glucose 6-phosphate ⇌ D-Fructose 6-phosphate  (cytosol)
   Genes: WP_006289567.1

11. Hexokinase (D-glucose:ATP) (HEX1), EC 2.7.1.2
   ATP + D-Glucose → ADP + D-Glucose 6-phosphate + H+  (cytosol)
   Genes: WP_006288520.1 or WP_006289294.1

12. Phosphoglycerate mutase (PGM), EC 5.4.2.12
   D-Glycerate 2-phosphate ⇌ 3-Phospho-D-glycerate  (cytosol)
   Genes: WP_006289128.1 or WP_006289130.1 or WP_006290232.1

13. 1,4-alpha-glucan branching enzyme (glycogen -> bglycogen) (GLBRAN2), EC 2.4.1.18
   Glycogen → Branching glycogen  (cytosol)
   Genes: WP_006290343.1

14. Glycogen phosphorylase (GLCP2), EC 2.4.1.1
   Branching glycogen + Phosphate → D-Glucose 1-phosphate  (cytosol)
   Genes: WP_006288499.1

15. Glucose-1-phosphate adenylyltransferase (GLGC), EC 2.7.7.27
   ATP + D-Glucose 1-phosphate + H+ → ADPglucose + Diphosphate  (cytosol)
   Genes: WP_006289147.1

16. Glycogen synthase (ADPGlc) (GLCS1), EC 2.4.1.21
   ADPglucose → ADP + Glycogen + H+  (cytosol)

17. Glycogen phosphorylase (GLCP)
   Glycogen + Phosphate → D-Glucose 1-phosphate  (cytosol)
   Genes: WP_006288499.1 or WP_006290343.1

18. Glycogen debranching enzyme (bglycogen -> glycogen) (GLDBRAN2), EC 2.4.1.18
   Branching glycogen → Glycogen  (cytosol)
   Genes: WP_006289086.1